Vitamin B6 metabolism in Rhodotorula toruloides NP11
Subsystem of Genome-scale metabolic model of Rhodotorula toruloides (SysBioChalmers/MESBcourse), a genome-scale metabolic model of Rhodotorula toruloides NP11. It holds 8 reactions and 4 genes.

- 4-(phosphonooxy)-L-threonine + H2O -> 4-hydroxy-L-threonine + phosphate in the cytoplasm. 4-hydroxy-L-threonine synthase (EC 4.2.3.1), encoded by RHTO_03928. Included by getModelFromHomology
- 3-phospho-hydroxypyruvate + L-glutamate -> 2-oxoglutarate + 3-phospho-serine in the cytoplasm. phosphoserine transaminase (EC 2.6.1.52), encoded by RHTO_03027. Included by getModelFromHomology
- H2O + oxygen + pyridoxamine 5'-phosphate -> ammonium + hydrogen peroxide + pyridoxal 5'-phosphate in the cytoplasm. pyridoxamine 5'-phosphate oxidase (EC 1.4.3.5), encoded by RHTO_03660. Included by getModelFromHomology
- oxygen + pyridoxine 5'-phosphate <-> hydrogen peroxide + pyridoxal 5'-phosphate in the cytoplasm. pyridoxine 5'-phosphate oxidase (EC 1.4.3.5), encoded by RHTO_03660. Included by getModelFromHomology
- oxygen + pyridoxine -> hydrogen peroxide + pyridoxal in the cytoplasm. pyridoxine oxidase (EC 1.4.3.5), encoded by RHTO_03660. Included by getModelFromHomology
- ammonium + 2 H2O + 0.5 oxygen + pyridoxal -> 2 hydrogen peroxide + pyridoxamine in the cytoplasm. pyridoxal oxidase (EC 1.4.3.5), encoded by RHTO_03660. Included by getModelFromHomology
- H2O + O-phospho-L-homoserine -> L-threonine + phosphate in the cytoplasm. threonine synthase (EC 4.2.3.1), encoded by RHTO_03928. Included by getModelFromHomology
- ATP + pyridoxine -> ADP + H+ + pyridoxine 5'-phosphate in the cytoplasm. pyridoxine kinase (EC 2.7.1.35), encoded by RHTO_07984. Included by getModelFromHomology

Genes: RHTO_03928, RHTO_03027, RHTO_03660, RHTO_07984